One subsystem of 1981510.4 (emmamglass/ProbioticsAndWomensHealth), a genome-scale metabolic model of Monoglobus pectinilyticus: 4 reactions and 9 genes.
The model file names no subsystems; reactions are grouped by the subsystem or pathway that their identifiers have in BiGG, VMH, KEGG or MetaCyc, so a group may be only a fragment of its pathway.
Identifiers like hae:halTADL_3051 are KEGG genes, often of other species, which seem to stand in for this genome's matching genes.

1. Formyltetrahydrofolate Hydrolase, EC 3.5.1.10
   10-Formyltetrahydrofolate + H2O <=> Formate + H+ + Tetrahydrofolate  (cytosol)
   Genes: hae:halTADL_3051

2. Nad+ Oxidoreductase, EC 1.17.1.9, 1.2.1.2
   NAD + Formate => NADH + CO2  (cytosol)
   Genes: har:HEAR3435 or mmai:sS8_0312 or mff:MFFC18_30690

3. Phosphoglycolate Phosphatase, Glyoxysomal, EC 3.1.3.18
   2-Phosphoglycolate + H2O => Glycolate + Phosphate  (cytosol)
   Genes: bcir:C2I06_13205 or clt:CM240_1779 or cdc:CD196_3397 or swi:Swit_4555

4. 2-Keto-4-Hydroxyglutaric Aldolase, EC 4.1.3.16, 4.1.3.42
   4-Hydroxy-2-oxoglutarate <=> Glyoxalate + Pyruvate  (cytosol)
   Genes: apal:BN85406220

Subsystem: Glyoxylate and dicarboxylate metabolism